Glycine, serine and threonine metabolism - Microbacterium sp. Nx66
KEGG pathway minx00260
Organism: Microbacterium sp. Nx66 (Prokaryotes > Bacteria > Actinomycetota > Microbacterium)
Genes are placed on KEGG's reference pathway by orthology. The organism may not use every step.
Only part of this genome's gene assignments is listed here.
Class: Metabolism > Amino acid metabolism

Serine is derived from 3-phospho-D-glycerate, an intermediate of glycolysis, and glycine is derived from serine. Threonine is an essential amino acid, which animals cannot synthesize. In bacteria and plants, threonine is derived from aspartate.

Threonine biosynthesis, aspartate => homoserine => threonine (module M00018, complete in this genome)
1) L-Aspartate => 4-Phospho-L-aspartate. ATP + L-Aspartate <=> ADP + 4-Phospho-L-aspartate (R00480, EC 2.7.2.4). Catalysed by aspartate kinase: ask (MICNX66_2614).
2) 4-Phospho-L-aspartate => L-Aspartate 4-semialdehyde. L-Aspartate 4-semialdehyde + Orthophosphate + NADP+ <=> 4-Phospho-L-aspartate + NADPH + H+ (R02291, EC 1.2.1.11). Catalysed by aspartate-semialdehyde dehydrogenase: asd (MICNX66_2613).
3) L-Aspartate 4-semialdehyde <=> L-Homoserine. L-Homoserine + NAD+ <=> L-Aspartate 4-semialdehyde + NADH + H+ (R01773, EC 1.1.1.3). Catalysed by homoserine dehydrogenase: hom (MICNX66_1360). Alternatively: L-Homoserine + NADP+ <=> L-Aspartate 4-semialdehyde + NADPH + H+ (R01775, EC 1.1.1.3). Catalysed by homoserine dehydrogenase: hom.
4) L-Homoserine => O-Phospho-L-homoserine. ATP + L-Homoserine <=> ADP + O-Phospho-L-homoserine (R01771, EC 2.7.1.39). Catalysed by homoserine kinase: thrB (MICNX66_1361).
5) O-Phospho-L-homoserine => L-Threonine. O-Phospho-L-homoserine + H2O <=> L-Threonine + Orthophosphate (R01466, EC 4.2.3.1). Catalysed by threonine synthase: thrC (MICNX66_0702).

Further reactions
Glycine <=> L-Serine. 5,10-Methylenetetrahydrofolate + Glycine + H2O <=> Tetrahydrofolate + L-Serine (R00945, EC 2.1.2.1). Catalysed by glycine hydroxymethyltransferase: glyA (MICNX66_0956).
L-Serine => Pyruvate. L-Serine <=> Pyruvate + Ammonia (R00220, EC 4.3.1.19). Catalysed by threonine dehydratase: tdcB (MICNX66_1093).
3-Phosphonooxypyruvate <=> O-Phospho-L-serine. O-Phospho-L-serine + 2-Oxoglutarate <=> 3-Phosphonooxypyruvate + L-Glutamate (R04173, EC 2.6.1.52). Catalysed by phosphoserine aminotransferase: serC (MICNX66_2447).
Betaine aldehyde => Betaine. Betaine aldehyde + NAD+ + H2O <=> Betaine + NADH + 2 H+ (R02565, EC 1.2.1.8). Catalysed by betaine-aldehyde dehydrogenase: prr (MICNX66_3046).
Betaine aldehyde => Betaine. Betaine aldehyde + NADP+ + H2O <=> Betaine + NADPH + 2 H+ (R02566, EC 1.2.1.8). Catalysed by betaine-aldehyde dehydrogenase: prr.
[Protein]-S8-aminomethyldihydrolipoyllysine + Tetrahydrofolate <=> Dihydrolipoylprotein + 5,10-Methylenetetrahydrofolate + Ammonia (R04125, EC 2.1.2.10). Catalysed by glycine cleavage system T protein (aminomethyltransferase): gcvT (MICNX66_1150).
L-Threonine <=> Glycine. L-Threonine <=> Glycine + Acetaldehyde (R00751, EC 4.1.2.48). Catalysed by threonine aldolase: ltaE (MICNX66_2832).
Glycine <=> L-2-Amino-3-oxobutanoic acid. Acetyl-CoA + Glycine <=> CoA + L-2-Amino-3-oxobutanoic acid (R00371, EC 2.3.1.29). Catalysed by glycine C-acetyltransferase: kbl (MICNX66_2028).
Aminoacetone => Methylglyoxal. Aminoacetone + H2O + Oxygen <=> Methylglyoxal + Ammonia + Hydrogen peroxide (R02529, EC 1.4.3.21). Catalysed by primary-amine oxidase: MICNX66_1025.
Glycine <=> L-Allothreonine. L-Allothreonine <=> Glycine + Acetaldehyde (R06171, EC 4.1.2.48). Catalysed by threonine aldolase: ltaE.
L-Threonine => 2-Oxobutanoate. L-Threonine <=> 2-Oxobutanoate + Ammonia (R00996, EC 4.3.1.19). Catalysed by threonine dehydratase: tdcB.
L-Threonine => L-2-Amino-3-oxobutanoic acid. L-Threonine + NAD+ <=> L-2-Amino-3-oxobutanoic acid + NADH + H+ (R01465, EC 1.1.1.103). Catalysed by threonine 3-dehydrogenase: tdh (MICNX66_2029).
L-Serine => L-Tryptophan. L-Serine + Indoleglycerol phosphate <=> L-Tryptophan + D-Glyceraldehyde 3-phosphate + H2O (R02722, EC 4.2.1.20). Catalysed by tryptophan synthase alpha chain: trpA (MICNX66_1723).
D-Glycerate => 2-Phospho-D-glycerate. D-Glycerate + ATP <=> 2-Phospho-D-glycerate + ADP (R08572, EC 2.7.1.165). Catalysed by glycerate 2-kinase: MICNX66_3029.
2-Phospho-D-glycerate <=> 3-Phospho-D-glycerate (R01518, EC 5.4.2.11). Catalysed by 2,3-bisphosphoglycerate-dependent phosphoglycerate mutase: gpmA (MICNX66_2483).

Other genes on the map
gcvH (MICNX66_1151): glycine cleavage system H protein [K02437]

Modules complete in this genome
Threonine biosynthesis, aspartate => homoserine => threonine (M00018)
